KBase model GCF_000092425.1: Pentose and glucuronate interconversions
Organism: Truepera radiovictrix DSM 17093
9 reactions and 7 genes.
The model file names no subsystems; reactions are grouped by the subsystem or pathway that their identifiers have in BiGG, VMH, KEGG or MetaCyc, so a group may be only a fragment of its pathway.

- ATP + D-Ribulose <-> ADP + H+ + D-Ribulose5-phosphate in the cytosol. ATP:D-ribulose 5-phosphotransferase (EC 2.7.1.16, 2.7.1.47), encoded by TRAD_RS00835.
- L-Arabinose <-> L-Ribulose in the cytosol. L-Arabinose aldose-ketose-isomerase (EC 5.3.1.4), encoded by TRAD_RS07375.
- ATP + L-Ribulose <-> ADP + H+ + L-ribulose-5-phosphate in the cytosol. ATP:L-ribulose 5-phosphotransferase (EC 2.7.1.16), encoded by TRAD_RS00835.
- L-ribulose-5-phosphate <-> D-Xylulose5-phosphate in the cytosol. L-ribulose-5-phosphate 4-epimerase (EC 5.1.3.4), encoded by TRAD_RS07370.
- ATP + D-Lyxulose <-> ADP + H+ + D-Xylulose5-phosphate in the cytosol. ATP:D-xylulose 5-phosphotransferase (EC 2.7.1.17), encoded by TRAD_RS04975.
- Xylose <-> D-Lyxulose in the cytosol. D-xylose aldose-ketose-isomerase (EC 5.3.1.5), encoded by TRAD_RS10385.
- D-Galacturonate <-> D-Tagaturonate in the cytosol. D-Galacturonate aldose-ketose-isomerase (EC 5.3.1.12), encoded by TRAD_RS03295.
- ATP + L-Lyxulose <-> ADP + H+ + L-Xylulose 1-phosphate in the cytosol. ATP:L-xylulose 1-phosphotransferase (EC 2.7.1.5), encoded by TRAD_RS08490.
- Glucuronate <-> D-Fructuronate in the cytosol. D-glucuronate aldose-ketose-isomerase (EC 5.3.1.12), encoded by TRAD_RS03295.

Genes: TRAD_RS04975, TRAD_RS07370, TRAD_RS00835, TRAD_RS07375, TRAD_RS10385, TRAD_RS03295, TRAD_RS08490